One subsystem of AGORA2 Helicobacter pylori GAMchJs136i, a genome-scale metabolic model of Helicobacter pylori GAMchJs136i, version 2.01: 15 reactions and 12 genes.
Reactions are grouped by the subsystem they have in other AGORA2 strains.

1. 3-Mercaptopyruvate Sulfurtransferase, EC 2.8.1.2
   hydrogen cyanide + 3-mercaptopyruvate → H+ + Pyruvate + thiocyanate  (cytoplasm)
   Genes: WP_025450994.1 or WP_001920337.1 or HMPREF1436_RS03130

2. L-methionine-S-oxide reductase, reversible, EC 1.8.4.13, 1.8.4.14
   L-Methionine Sulfoxide + Reduced thioredoxin ⇌ H2O + L-methionine + Oxidized thioredoxin  (cytoplasm)
   Genes: HMPREF1436_RS10030

3. Methionine Adenosyltransferase, EC 2.5.1.6
   ATP + H2O + L-methionine → S-Adenosyl-L-methionine + phosphate + Diphosphate  (cytoplasm)
   Genes: HMPREF1436_RS10170

4. S-adenosyl-L-methionine:S-adenosyl-L-methionine 3-amino-3-carboxypropyltransferase
   3 S-Adenosyl-L-methionine ⇌ 3 5-Methylthioadenosine + 4 H+ + Nicotianamine  (cytoplasm)
   Genes: WP_025450915.1

5. cysteine synthase (Thiosulfate), EC 2.5.1.47
   O-Acetyl-L-serine + Reduced thioredoxin + thiosulfate(2-) ⇌ Acetate + L-cysteine + H+ + Sulfite + Oxidized thioredoxin  (cytoplasm)
   Genes: WP_025450915.1

6. Cysteine Desulfhydrase, EC 4.4.1.1
   L-cysteine + H2O → Hydrogen sulfide + Ammonium + Pyruvate  (cytoplasm)
   Genes: HMPREF1436_RS04310

7. cysteine synthase, EC 2.5.1.47
   O-Acetyl-L-serine + Hydrogen sulfide → Acetate + L-cysteine + H+  (cytoplasm)
   Genes: 1159064.3.1025_8.peg

8. O-succinylhomoserine lyase reversible, EC 4.2.99.9
   L-cysteine + O-Succinyl-L-homoserine ⇌ L-cystathionine + H+ + Succinate  (cytoplasm)
   Genes: WP_025449689.1

9. Cystathionine G-Lyase, EC 4.4.1.1
   L-cystathionine + H2O → 2-Oxobutanoate + L-cysteine + Ammonium  (cytoplasm)
   Genes: HMPREF1436_RS04310

10. O-succinylhomoserine lyase (elimination), reversible, EC 4.2.99.9
   H2O + O-Succinyl-L-homoserine ⇌ 2-Oxobutanoate + H+ + Ammonium + Succinate  (cytoplasm)
   Genes: WP_025449689.1

11. 3-Mercaptopyruvate:Cyanide Sulfurtransferase, EC 2.8.1.2
   3-mercaptopyruvate + Sulfite → Pyruvate + thiosulfate(2-)  (cytoplasm)
   Genes: WP_025450994.1 or WP_001920337.1 or HMPREF1436_RS03130

12. S-ribosylhomocysteine cleavage enzyme, EC 4.4.1.21
   S-Ribosyl-L-homocysteine → 4,5-dihydroxy-2,3-pentanedione + L-homocysteine  (cytoplasm)
   Genes: HMPREF1436_RS04305

13. Cystathionine Beta-Synthase, EC 4.2.1.22
   L-homocysteine + L-serine → L-cystathionine + H2O  (cytoplasm)
   Genes: 1159064.3.1025_8.peg

14. Serine acetyltransferase (EC 2.3.1.30)
   Acetyl-CoA + L-serine → O-Acetyl-L-serine + CoA  (cytoplasm)
   Genes: 1159064.3.1509_1.peg

15. L-Serine Ammonia-Lyase Ec:4.3.1.17
   L-serine → Ammonium + Pyruvate  (cytoplasm)
   Genes: HMPREF1436_RS02940 and HMPREF1436_RS02940

Subsystem: Methionine and cysteine metabolism